Fatty acid activation (endoplasmic reticular) in Homo sapiens
Subsystem of blankName (saracardoso/Metabolic_Models), a genome-scale metabolic model of Homo sapiens. It holds 55 reactions and 11 genes.

1. MAR02942, EC 6.2.1.3
   AMP + lauroyl-CoA + PPi => ATP + CoA + lauric acid  (endoplasmic reticulum)
   Genes: ACSL4 or ACSBG1 or ACSL3 or ACSBG2 or SLC27A2 or ACSL1 or ACSL6 or ACSL5 or MEIKIN Closed in the default model.

2. MAR02943, EC 6.2.1.3
   AMP + PPi + tridecanoyl-CoA => ATP + CoA + tridecylic acid  (endoplasmic reticulum)
   Genes: ACSL4 or ACSBG1 or ACSL3 or ACSBG2 or SLC27A2 or ACSL1 or ACSL6 or ACSL5 or MEIKIN Closed in the default model.

3. MAR02944, EC 6.2.1.3
   AMP + myristoyl-CoA + PPi => ATP + CoA + myristic acid  (endoplasmic reticulum)
   Genes: ACSL4 or ACSBG1 or ACSL3 or ACSBG2 or SLC27A2 or ACSL1 or ACSL6 or ACSL5 or MEIKIN Closed in the default model.

4. MAR02945, EC 6.2.1.3
   5-tetradecenoyl-CoA + AMP + PPi => ATP + CoA + physeteric acid  (endoplasmic reticulum)
   Genes: ACSL4 or ACSBG1 or ACSL3 or ACSBG2 or SLC27A2 or ACSL1 or ACSL6 or ACSL5 or MEIKIN Closed in the default model.

5. MAR02946, EC 6.2.1.3
   (9E)-tetradecenoic acid + ATP + CoA => (9E)-tetradecenoyl-CoA + AMP + PPi  (endoplasmic reticulum)
   Genes: ACSL4 or ACSBG1 or ACSL3 or ACSBG2 or SLC27A2 or ACSL1 or ACSL6 or ACSL5 or MEIKIN Closed in the default model.

6. MAR02947, EC 6.2.1.3
   (7Z)-tetradecenoic acid + ATP + CoA => (7Z)-tetradecenoyl-CoA + AMP + PPi  (endoplasmic reticulum)
   Genes: ACSL4 or ACSBG1 or ACSL3 or ACSBG2 or SLC27A2 or ACSL1 or ACSL6 or ACSL5 or MEIKIN Closed in the default model.

7. MAR02948, EC 6.2.1.3
   AMP + pentadecanoyl-CoA + PPi => ATP + CoA + pentadecylic acid  (endoplasmic reticulum)
   Genes: ACSL4 or ACSBG1 or ACSL3 or ACSBG2 or SLC27A2 or ACSL1 or ACSL6 or ACSL5 or MEIKIN Closed in the default model.

8. MAR02949, EC 6.2.1.3
   AMP + palmitoyl-CoA + PPi <=> ATP + CoA + palmitate  (endoplasmic reticulum)
   Genes: ACSL4 or ACSBG1 or ACSL3 or ACSBG2 or SLC27A2 or ACSL1 or ACSL6 or ACSL5 or MEIKIN
   Evidence: PMID 8584017, 10548543, 17379924, 17681178, 10548543
   KEGG R01280; MetaNetX MNXR99153

9. MAR02951, EC 6.2.1.3
   7-hexadecenoyl-CoA + AMP + PPi => 7-palmitoleic acid + ATP + CoA  (endoplasmic reticulum)
   Genes: ACSL4 or ACSBG1 or ACSL3 or ACSBG2 or SLC27A2 or ACSL1 or ACSL6 or ACSL5 or MEIKIN Closed in the default model.

10. MAR02952, EC 6.2.1.3
   AMP + palmitoleoyl-CoA + PPi => ATP + CoA + palmitolate  (endoplasmic reticulum)
   Genes: ACSL4 or ACSBG1 or ACSL3 or ACSBG2 or SLC27A2 or ACSL1 or ACSL6 or ACSL5 or MEIKIN
   Evidence: PMID 8584017, 9784915, 10479480
   MetaNetX MNXR99156 Closed in the default model.

11. MAR02954, EC 6.2.1.3
   AMP + heptadecanoyl-CoA + PPi => ATP + CoA + margaric acid  (endoplasmic reticulum)
   Genes: ACSL4 or ACSBG1 or ACSL3 or ACSBG2 or SLC27A2 or ACSL1 or ACSL6 or ACSL5 or MEIKIN Closed in the default model.

12. MAR02955, EC 6.2.1.3
   (10Z)-heptadecenoic acid + ATP + CoA => (10Z)-heptadecenoyl-CoA + AMP + PPi  (endoplasmic reticulum)
   Genes: ACSL4 or ACSBG1 or ACSL3 or ACSBG2 or SLC27A2 or ACSL1 or ACSL6 or ACSL5 or MEIKIN Closed in the default model.

13. MAR02956, EC 6.2.1.3
   9-heptadecenoyl-CoA + AMP + PPi => 9-heptadecylenic acid + ATP + CoA  (endoplasmic reticulum)
   Genes: ACSL4 or ACSBG1 or ACSL3 or ACSBG2 or SLC27A2 or ACSL1 or ACSL6 or ACSL5 or MEIKIN Closed in the default model.

14. MAR02957, EC 6.2.1.3
   AMP + PPi + stearoyl-CoA => ATP + CoA + stearate  (endoplasmic reticulum)
   Genes: ACSL4 or ACSBG1 or ACOT2 or ACSL3 or ACSBG2 or SLC27A2 or ACSL1 or ACSL6 or ACOT4 or ACSL5 or MEIKIN
   Evidence: PMID 8584017 Closed in the default model.

15. MAR02959, EC 6.2.1.3
   ATP + CoA + oleate => AMP + oleoyl-CoA + PPi  (endoplasmic reticulum)
   Genes: ACSL4 or ACSBG1 or ACSL3 or ACSBG2 or SLC27A2 or ACSL1 or ACSL6 or ACSL5 or MEIKIN
   Evidence: PMID 8584017
   MetaNetX MNXR99168 Closed in the default model.

16. MAR02961, EC 6.2.1.3
   (9E)-octadecenoyl-CoA + AMP + PPi => ATP + CoA + elaidate  (endoplasmic reticulum)
   Genes: ACSL4 or ACSBG1 or ACSL3 or ACSBG2 or SLC27A2 or ACSL1 or ACSL6 or ACSL5 or MEIKIN Closed in the default model.

17. MAR02962, EC 6.2.1.3
   (13Z)-octadecenoic acid + ATP + CoA => (13Z)-octadecenoyl-CoA + AMP + PPi  (endoplasmic reticulum)
   Genes: ACSL4 or ACSBG1 or ACSL3 or ACSBG2 or SLC27A2 or ACSL1 or ACSL6 or ACSL5 or MEIKIN Closed in the default model.

18. MAR02963, EC 6.2.1.3
   AMP + cis-vaccenoyl-CoA + PPi => ATP + cis-vaccenic acid + CoA  (endoplasmic reticulum)
   Genes: ACSL4 or ACSBG1 or ACSL3 or ACSBG2 or SLC27A2 or ACSL1 or ACSL6 or ACSL5 or MEIKIN Closed in the default model.

19. MAR02964, EC 6.2.1.3
   (6Z,9Z)-octadecadienoic acid + ATP + CoA => (6Z,9Z)-octadecadienoyl-CoA + AMP + PPi  (endoplasmic reticulum)
   Genes: ACSL4 or ACSBG1 or ACSL3 or ACSBG2 or SLC27A2 or ACSL1 or ACSL6 or ACSL5 or MEIKIN Closed in the default model.

20. MAR02965, EC 6.2.1.3
   AMP + nonadecanoyl-CoA + PPi => ATP + CoA + nonadecylic acid  (endoplasmic reticulum)
   Genes: ACSL4 or ACSBG1 or ACSL3 or ACSBG2 or SLC27A2 or ACSL1 or ACSL6 or ACSL5 or MEIKIN Closed in the default model.

21. MAR02966, EC 6.2.1.3
   AMP + eicosanoyl-CoA + PPi => ATP + CoA + eicosanoate  (endoplasmic reticulum)
   Genes: ACSL4 or ACSBG1 or ACSL3 or ACSBG2 or SLC27A2 or ACSL1 or ACSL6 or ACSL5 or MEIKIN
   Rhea 46211, 46208 Closed in the default model.

22. MAR02967, EC 6.2.1.3
   (11Z)-eicosenoyl-CoA + AMP + PPi => ATP + cis-gondoic acid + CoA  (endoplasmic reticulum)
   Genes: ACSL4 or ACSBG1 or ACSL3 or ACSBG2 or SLC27A2 or ACSL1 or ACSL6 or ACSL5 or MEIKIN Closed in the default model.

23. MAR02968, EC 6.2.1.3
   (13Z)-eicosenoic acid + ATP + CoA => (13Z)-eicosenoyl-CoA + AMP + PPi  (endoplasmic reticulum)
   Genes: ACSL4 or ACSBG1 or ACSL3 or ACSBG2 or SLC27A2 or ACSL1 or ACSL6 or ACSL5 or MEIKIN Closed in the default model.

24. MAR02969, EC 6.2.1.3
   9-eicosenoic acid + ATP + CoA => 9-eicosenoyl-CoA + AMP + PPi  (endoplasmic reticulum)
   Genes: ACSL4 or ACSBG1 or ACSL3 or ACSBG2 or SLC27A2 or ACSL1 or ACSL6 or ACSL5 or MEIKIN Closed in the default model.

25. MAR02970, EC 6.2.1.3
   (8Z,11Z)-eicosadienoyl-CoA + AMP + PPi => 8,11-eicosadienoic acid + ATP + CoA  (endoplasmic reticulum)
   Genes: ACSL4 or ACSBG1 or ACSL3 or ACSBG2 or SLC27A2 or ACSL1 or ACSL6 or ACSL5 or MEIKIN Closed in the default model.

26. MAR02971, EC 6.2.1.3
   (5Z,8Z,11Z)-eicosatrienoyl-CoA + AMP + PPi => ATP + CoA + mead acid  (endoplasmic reticulum)
   Genes: ACSL4 or ACSBG1 or ACSL3 or ACSBG2 or SLC27A2 or ACSL1 or ACSL6 or ACSL5 or MEIKIN Closed in the default model.

27. MAR02972, EC 6.2.1.3
   AMP + heneicosanoyl-CoA + PPi => ATP + CoA + henicosanoic acid  (endoplasmic reticulum)
   Genes: ACSL4 or ACSBG1 or ACSL3 or ACSBG2 or SLC27A2 or ACSL1 or ACSL6 or ACSL5 or MEIKIN Closed in the default model.

28. MAR02973, EC 6.2.1.3
   AMP + docosanoyl-CoA + PPi => ATP + behenic acid + CoA  (endoplasmic reticulum)
   Genes: ACSL4 or ACSBG1 or ACSL3 or ACSBG2 or SLC27A2 or ACSL1 or ACSL6 or ACSL5 or MEIKIN Closed in the default model.

29. MAR02974, EC 6.2.1.3
   (13Z)-docosenoyl-CoA + AMP + PPi => ATP + cis-erucic acid + CoA  (endoplasmic reticulum)
   Genes: ACSL4 or ACSBG1 or ACSL3 or ACSBG2 or SLC27A2 or ACSL1 or ACSL6 or ACSL5 or MEIKIN Closed in the default model.

30. MAR02975, EC 6.2.1.3
   (11Z)-docosenoyl-CoA + AMP + PPi => ATP + cis-cetoleic acid + CoA  (endoplasmic reticulum)
   Genes: ACSL4 or ACSBG1 or ACSL3 or ACSBG2 or SLC27A2 or ACSL1 or ACSL6 or ACSL5 or MEIKIN Closed in the default model.

31. MAR02976, EC 6.2.1.3
   AMP + PPi + tricosanoyl-CoA => ATP + CoA + tricosanoic acid  (endoplasmic reticulum)
   Genes: ACSL4 or ACSBG1 or ACSL3 or ACSBG2 or SLC27A2 or ACSL1 or ACSL6 or ACSL5 or MEIKIN Closed in the default model.

32. MAR02977, EC 6.2.1.3
   AMP + PPi + tetracosanoyl-CoA => ATP + CoA + lignocerate  (endoplasmic reticulum)
   Genes: ACSL4 or ACSBG1 or ACSL3 or ACSBG2 or SLC27A2 or ACSL1 or ACSL6 or ACSL5 or MEIKIN Closed in the default model.

33. MAR02978, EC 6.2.1.3
   (15Z)-tetracosenoyl-CoA + AMP + PPi => ATP + CoA + nervonic acid  (endoplasmic reticulum)
   Genes: ACSL4 or ACSBG1 or ACSL3 or ACSBG2 or SLC27A2 or ACSL1 or ACSL6 or ACSL5 or MEIKIN Closed in the default model.

34. MAR02979, EC 6.2.1.3
   AMP + hexacosanoyl-CoA + PPi => ATP + cerotic acid + CoA  (endoplasmic reticulum)
   Genes: ACSL4 or ACSBG1 or ACSL3 or ACSBG2 or SLC27A2 or ACSL1 or ACSL6 or ACSL5 or MEIKIN Closed in the default model.

35. MAR02980, EC 6.2.1.3
   AMP + hexacosenoyl-CoA + PPi => ATP + CoA + ximenic acid  (endoplasmic reticulum)
   Genes: ACSL4 or ACSBG1 or ACSL3 or ACSBG2 or SLC27A2 or ACSL1 or ACSL6 or ACSL5 or MEIKIN Closed in the default model.

36. MAR02981, EC 6.2.1.3
   AMP + linolenoyl-CoA + PPi => ATP + CoA + linolenate  (endoplasmic reticulum)
   Genes: ACSL4 or ACSBG1 or ACSL3 or ACSBG2 or SLC27A2 or ACSL1 or ACSL6 or ACSL5 or MEIKIN Closed in the default model.

37. MAR02982, EC 6.2.1.3
   (6Z,9Z,12Z,15Z)-octadecatetraenoyl-CoA + AMP + PPi => ATP + CoA + stearidonic acid  (endoplasmic reticulum)
   Genes: ACSL4 or ACSBG1 or ACSL3 or ACSBG2 or SLC27A2 or ACSL1 or ACSL6 or ACSL5 or MEIKIN Closed in the default model.

38. MAR02983, EC 6.2.1.3
   (8Z,11Z,14Z,17Z)-eicosatetraenoyl-CoA + AMP + PPi => ATP + CoA + omega-3-arachidonic acid  (endoplasmic reticulum)
   Genes: ACSL4 or ACSBG1 or ACSL3 or ACSBG2 or SLC27A2 or ACSL1 or ACSL6 or ACSL5 or MEIKIN Closed in the default model.

39. MAR02984, EC 6.2.1.3
   (5Z,8Z,11Z,14Z,17Z)-eicosapentaenoyl-CoA + AMP + PPi <=> ATP + CoA + EPA  (endoplasmic reticulum)
   Genes: ACSL4 or ACSBG1 or ACSL3 or ACSBG2 or SLC27A2 or ACSL1 or ACSL6 or ACSL5 or MEIKIN
   Evidence: PMID 10479480, 9784915, 10479480, 9784915

40. MAR02985, EC 6.2.1.3
   (7Z,10Z,13Z,16Z,19Z)-docosapentaenoyl-CoA + AMP + PPi => ATP + CoA + DPA  (endoplasmic reticulum)
   Genes: ACSL4 or ACSBG1 or ACSL3 or ACSBG2 or SLC27A2 or ACSL1 or ACSL6 or ACSL5 or MEIKIN Closed in the default model.

41. MAR02986, EC 6.2.1.3
   (9Z,12Z,15Z,18Z,21Z)-TPA + ATP + CoA => (9Z,12Z,15Z,18Z,21Z)-tetracosapentaenoyl-CoA + AMP + PPi  (endoplasmic reticulum)
   Genes: ACSL4 or ACSBG1 or ACSL3 or ACSBG2 or SLC27A2 or ACSL1 or ACSL6 or ACSL5 or MEIKIN Closed in the default model.

42. MAR02987, EC 6.2.1.3
   (6Z,9Z,12Z,15Z,18Z,21Z)-THA + ATP + CoA => (6Z,9Z,12Z,15Z,18Z,21Z)-tetracosahexaenoyl-CoA + AMP + PPi  (endoplasmic reticulum)
   Genes: ACSL4 or ACSBG1 or ACSL3 or ACSBG2 or SLC27A2 or ACSL1 or ACSL6 or ACSL5 or MEIKIN
   Evidence: PMID 9784915, 9784915 Closed in the default model.

43. MAR02988, EC 6.2.1.3
   (4Z,7Z,10Z,13Z,16Z,19Z)-docosahexaenoyl-CoA + AMP + PPi => ATP + CoA + DHA  (endoplasmic reticulum)
   Genes: ACSL4 or ACSBG1 or ACSL3 or ACSBG2 or SLC27A2 or ACSL1 or ACSL6 or ACSL5 or MEIKIN Closed in the default model.

44. MAR02989, EC 6.2.1.3
   (11Z,14Z,17Z)-eicosatrienoic acid + ATP + CoA => (11Z,14Z,17Z)-eicosatrienoyl-CoA + AMP + PPi  (endoplasmic reticulum)
   Genes: ACSL4 or ACSBG1 or ACSL3 or ACSBG2 or SLC27A2 or ACSL1 or ACSL6 or ACSL5 or MEIKIN Closed in the default model.

45. MAR02990, EC 6.2.1.3
   13,16,19-docosatrienoic acid + ATP + CoA => 13,16,19-docosatrienoyl-CoA + AMP + PPi  (endoplasmic reticulum)
   Genes: ACSL4 or ACSBG1 or ACSL3 or ACSBG2 or SLC27A2 or ACSL1 or ACSL6 or ACSL5 or MEIKIN Closed in the default model.

46. MAR02991, EC 6.2.1.3
   AMP + linoleoyl-CoA + PPi <=> ATP + CoA + linoleate  (endoplasmic reticulum)
   Genes: ACSL4 or ACSBG1 or ACSL3 or ACSBG2 or SLC27A2 or ACSL1 or ACSL6 or ACSL5 or MEIKIN
   Evidence: PMID 8584017

47. MAR02992, EC 6.2.1.3
   AMP + gamma-linolenoyl-CoA + PPi => ATP + CoA + gamma-linolenate  (endoplasmic reticulum)
   Genes: ACSL4 or ACSBG1 or ACSL3 or ACSBG2 or SLC27A2 or ACSL1 or ACSL6 or ACSL5 or MEIKIN
   Evidence: PMID 8584017
   MetaNetX MNXR99177 Closed in the default model.

48. MAR02994, EC 6.2.1.3
   AMP + dihomo-gamma-linolenoyl-CoA + PPi <=> ATP + CoA + dihomo-gamma-linolenate  (endoplasmic reticulum)
   Genes: ACSL4 or ACSBG1 or ACSL3 or ACSBG2 or SLC27A2 or ACSL1 or ACSL6 or ACSL5 or MEIKIN

49. MAR02996, EC 6.2.1.3
   AMP + arachidonyl-CoA + PPi => arachidonate + ATP + CoA  (endoplasmic reticulum)
   Genes: ACSL4 or ACSBG1 or ACSL3 or ACSBG2 or SLC27A2 or ACSL1 or ACSL6 or ACSL5 or MEIKIN
   Evidence: PMID 8584017, 12525535, 11889465
   KEGG R01598 Closed in the default model.

50. MAR02998, EC 6.2.1.3
   (7Z,10Z,13Z,16Z)-docosatetraenoyl-CoA + AMP + PPi => adrenic acid + ATP + CoA  (endoplasmic reticulum)
   Genes: ACSL4 or ACSBG1 or ACSL3 or ACSBG2 or SLC27A2 or ACSL1 or ACSL6 or ACSL5 or MEIKIN Closed in the default model.

51. MAR02999, EC 6.2.1.3
   (9Z,12Z,15Z,18Z)-TTA + ATP + CoA => (9Z,12Z,15Z,18Z)-tetracosatetraenoyl-CoA + AMP + PPi  (endoplasmic reticulum)
   Genes: ACSL4 or ACSBG1 or ACSL3 or ACSBG2 or SLC27A2 or ACSL1 or ACSL6 or ACSL5 or MEIKIN Closed in the default model.

52. MAR03000, EC 6.2.1.3
   (6Z,9Z,12Z,15Z,18Z)-TPA + ATP + CoA => (6Z,9Z,12Z,15Z,18Z)-tetracosapentaenoyl-CoA + AMP + PPi  (endoplasmic reticulum)
   Genes: ACSL4 or ACSBG1 or ACSL3 or ACSBG2 or SLC27A2 or ACSL1 or ACSL6 or ACSL5 or MEIKIN
   Evidence: PMID 10479480, 9784915, 10479480, 9784915 Closed in the default model.

53. MAR03001, EC 6.2.1.3
   (4Z,7Z,10Z,13Z,16Z)-DPA + ATP + CoA => (4Z,7Z,10Z,13Z,16Z)-docosapentaenoyl-CoA + AMP + PPi  (endoplasmic reticulum)
   Genes: ACSL4 or ACSBG1 or ACSL3 or ACSBG2 or SLC27A2 or ACSL1 or ACSL6 or ACSL5 or MEIKIN Closed in the default model.

54. MAR03002, EC 6.2.1.3
   (11Z,14Z)-eicosadienoic acid + ATP + CoA => (11Z,14Z)-eicosadienoyl-CoA + AMP + PPi  (endoplasmic reticulum)
   Genes: ACSL4 or ACSBG1 or ACSL3 or ACSBG2 or SLC27A2 or ACSL1 or ACSL6 or ACSL5 or MEIKIN Closed in the default model.

55. MAR03003, EC 6.2.1.3
   (13Z,16Z)-docosadienoic acid + ATP + CoA => (13Z,16Z)-docosadienoyl-CoA + AMP + PPi  (endoplasmic reticulum)
   Genes: ACSL4 or ACSBG1 or ACSL3 or ACSBG2 or SLC27A2 or ACSL1 or ACSL6 or ACSL5 or MEIKIN Closed in the default model.